Fatty acid activation in an organism or community that the file does not name
Subsystem of Automatically generated model for Zebrafish-Liver-het - Zebrafish-Liver-het (SimonLammmm/ad-pd-retinoid), a genome-scale metabolic model of an organism or community that the file does not name. It holds 4 reactions.
The model file names no subsystems; reactions are grouped by the subsystem or pathway that their identifiers have in BiGG, VMH, KEGG or MetaCyc, so a group may be only a fragment of its pathway.

- ATP [cytoplasm] + CoA [cytoplasm] + Hexadecanoate (n-C16:0) [membrane] <=> Diphosphate [cytoplasm] + AMP [cytoplasm] + Palmitoyl-CoA (n-C16:0CoA) [membrane]. Palmitate:CoA ligase (AMP-forming) [cytosol] (EC 6.2.1.3), no gene assigned.
- ATP + CoA + Arachidic acid => Diphosphate + AMP + Arachidyl-CoA in the cytoplasm. fatty-acid--CoA ligase [cytosol] (EC 6.2.1.3), no gene assigned.
- ATP [cytoplasm] + CoA [cytoplasm] + Linolenate [membrane] <=> Diphosphate [cytoplasm] + AMP [cytoplasm] + Lnlncacoa c [membrane]. Linolenate:CoA ligase (AMP-forming) [mitochondrial outer membrane] (EC 6.2.1.3), no gene assigned.
- ATP [cytoplasm] + CoA [cytoplasm] + Linoleate [membrane] <=> Diphosphate [cytoplasm] + AMP [cytoplasm] + Lnlccoa c [membrane]. Linoenate:CoA ligase (AMP-forming) [mitochondrial outer membrane] (EC 6.2.1.3), no gene assigned.